A KEGG organism pathway
Organism: Lentilactobacillus buchneri NRRL B-30929 (Prokaryotes > Bacteria > Bacilli > Lentilactobacillus)
Projected from a reference pathway through KEGG orthologs, so not all of it need apply to this organism.

Reaction sequence 1:
(1) D-Fructose 6-phosphate => D-Glucosamine 6-phosphate. L-Glutamine + D-Fructose 6-phosphate <=> L-Glutamate + D-Glucosamine 6-phosphate (R00768, EC 2.6.1.16). Catalysed by glutamine---fructose-6-phosphate transaminase (isomerizing): Lbuc_1296.
(2) D-Glucosamine 6-phosphate <=> alpha-D-Glucosamine 1-phosphate. alpha-D-Glucosamine 1-phosphate <=> D-Glucosamine 6-phosphate (R02060, EC 5.4.2.10). Catalysed by phosphoglucosamine mutase: Lbuc_1297.
(3) alpha-D-Glucosamine 1-phosphate => N-Acetyl-alpha-D-glucosamine 1-phosphate. Acetyl-CoA + alpha-D-Glucosamine 1-phosphate <=> CoA + N-Acetyl-alpha-D-glucosamine 1-phosphate (R05332, EC 2.3.1.157). Catalysed by bifunctional UDP-N-acetylglucosamine pyrophosphorylase / glucosamine-1-phosphate N-acetyltransferase: Lbuc_1595.
(4) N-Acetyl-alpha-D-glucosamine 1-phosphate => UDP-N-acetyl-alpha-D-glucosamine. UTP + N-Acetyl-alpha-D-glucosamine 1-phosphate <=> Diphosphate + UDP-N-acetyl-alpha-D-glucosamine (R00416, EC 2.7.7.23). Catalysed by bifunctional UDP-N-acetylglucosamine pyrophosphorylase / glucosamine-1-phosphate N-acetyltransferase: Lbuc_1595.
(5) UDP-N-acetyl-alpha-D-glucosamine => UDP-N-acetyl-3-(1-carboxyvinyl)-D-glucosamine. Phosphoenolpyruvate + UDP-N-acetyl-alpha-D-glucosamine <=> UDP-N-acetyl-3-(1-carboxyvinyl)-D-glucosamine + Orthophosphate (R00660, EC 2.5.1.7). Catalysed by UDP-N-acetylglucosamine 1-carboxyvinyltransferase: Lbuc_0869, Lbuc_1584.
(6) UDP-N-acetyl-3-(1-carboxyvinyl)-D-glucosamine => UDP-N-acetylmuramate. UDP-N-acetylmuramate + NAD+ <=> UDP-N-acetyl-3-(1-carboxyvinyl)-D-glucosamine + NADH + H+ (R03191, EC 1.3.1.98). Catalysed by UDP-N-acetylmuramate dehydrogenase: Lbuc_1303. Alternatively: UDP-N-acetylmuramate + NADP+ <=> UDP-N-acetyl-3-(1-carboxyvinyl)-D-glucosamine + NADPH + H+ (R03192, EC 1.3.1.98). Catalysed by UDP-N-acetylmuramate dehydrogenase: Lbuc_1303.

Reaction sequence 2:
(1) alpha-D-Glucose => alpha-D-Glucose 6-phosphate. ATP + alpha-D-Glucose <=> ADP + alpha-D-Glucose 6-phosphate (R01786, EC 2.7.1.2). Catalysed by glucokinase: Lbuc_1165, Lbuc_2021.
(2) alpha-D-Glucose 6-phosphate <=> D-Glucose 1-phosphate. D-Glucose 1-phosphate <=> alpha-D-Glucose 6-phosphate (R00959, EC 5.4.2.2). Catalysed by phosphoglucomutase: Lbuc_2078.
(3) D-Glucose 1-phosphate <=> UDP-glucose. UTP + D-Glucose 1-phosphate <=> Diphosphate + UDP-glucose (R00289, EC 2.7.7.9). Catalysed by UTP--glucose-1-phosphate uridylyltransferase: Lbuc_1332.

Reaction sequence 3:
(1) alpha-D-Galactose => alpha-D-Galactose 1-phosphate. ATP + alpha-D-Galactose <=> ADP + alpha-D-Galactose 1-phosphate (R01092, EC 2.7.1.6). Catalysed by galactokinase: Lbuc_1385.
(2) alpha-D-Galactose 1-phosphate <=> UDP-alpha-D-galactose. UDP-glucose + alpha-D-Galactose 1-phosphate <=> D-Glucose 1-phosphate + UDP-alpha-D-galactose (R00955, EC 2.7.7.12). Catalysed by UDPglucose--hexose-1-phosphate uridylyltransferase: Lbuc_1383.

Further reactions:
UDP-glucose <=> UDP-alpha-D-galactose (R00291, EC 5.1.3.2). Catalysed by UDP-glucose 4-epimerase: Lbuc_1384, Lbuc_2420.
UDP-N-acetyl-alpha-D-glucosamine <=> UDP-N-acetyl-D-mannosamine (R00420, EC 5.1.3.14). Catalysed by UDP-N-acetylglucosamine 2-epimerase (non-hydrolysing): Lbuc_1646.
alpha-D-Glucose 6-phosphate <=> beta-D-Fructose 6-phosphate (R02740, EC 5.3.1.9). Catalysed by glucose-6-phosphate isomerase: Lbuc_2238.
alpha-D-Glucose 6-phosphate <=> D-Fructose 6-phosphate (R13199, EC 5.3.1.9). Catalysed by glucose-6-phosphate isomerase: Lbuc_2238.
Arabinan => L-Arabinose. Arabinan + H2O <=> Arabinan + L-Arabinose (R01762, EC 3.2.1.55). Catalysed by alpha-L-arabinofuranosidase: Lbuc_1957.
D-Mannose => D-Mannose 6-phosphate. Protein N(pi)-phospho-L-histidine + D-Mannose <=> Protein histidine + D-Mannose 6-phosphate (R02630, EC 2.7.1.191). Catalysed by mannose PTS system EIIA component: Lbuc_1486; mannose PTS system EIIC component: Lbuc_1484; mannose PTS system EIID component: Lbuc_1483.
D-Fructose => D-Fructose 6-phosphate. ATP + D-Fructose <=> ADP + D-Fructose 6-phosphate (R00760, EC 2.7.1.4). Catalysed by fructokinase: Lbuc_2234.

Name of this pathway: Amino sugar and nucleotide sugar metabolism - Lentilactobacillus buchneri NRRL B-30929
KEGG pathway lbh00520
Class: Metabolism > Glycan biosynthesis and metabolism

Modules complete in this genome:
UDP-Glc biosynthesis, Glc => UDP-Glc (M00549)
UDP-Gal biosynthesis, Gal => UDP-Gal (M00554)
UDP-GlcNAc biosynthesis, prokaryotes, Fru-6P => UDP-GlcNAc (M00909)
UDP-MurNAc biosynthesis, Fru-6P => UDP-MurNAc (M00995)
